One subsystem of Genome-scale model of Yarrowia lipolytica W29 (yhong075-sketch/iyali26_gem), a genome-scale metabolic model of Yarrowia lipolytica: 3 reactions.

- succinyl-CoA [mitochondria] ⇌ Succinyl-CoA [cytoplasm] + 5 H+_p+1 [cytoplasm]. Succinyl-CoA transport, no gene assigned.
- 3-methylbutanoyl-CoA [mitochondria] ⇌ 3-Methylbutanoyl-CoA [cytoplasm] + 4 H+_p+1 [cytoplasm]. 3-Methylbutanoyl-CoA transport, no gene assigned.
- 3-methylcrotonyl-CoA [mitochondria] ⇌ 3-Methylcrotonyl-CoA [cytoplasm]. 3-Methylcrotonyl-CoA transport, no gene assigned.

Subsystem: Transport,